P. pastoris model iMT1026 v3 (edkerk/pcSecYeastSpecies): Transport, Peroxisomal
Organism: Komagataella phaffii GS115
65 reactions and 4 genes.

- H+ [cytosol] + 3-(4-Hydroxyphenyl)pyruvate [cytosol] <-> H+ [peroxisome] + 3-(4-Hydroxyphenyl)pyruvate [peroxisome]. 3-(4-hydroxyphenyl)pyruvate peroxisomal transport via proton symport, no gene assigned.
- 4-Hydroxy-2-oxoglutarate [cytosol] <-> 4-Hydroxy-2-oxoglutarate [peroxisome]. 4-hydroxy-2-oxoglutarate peroxisomal transport via diffusion, no gene assigned.
- O-Acetylcarnitine [peroxisome] -> O-Acetylcarnitine [cytosol]. acetylcarnitine transport out of peroxisome, no gene assigned.
- Acetate [cytosol] <-> Acetate [peroxisome]. acetate transport, peroxisomal, no gene assigned.
- 2-Oxoglutarate [cytosol] <-> 2-Oxoglutarate [peroxisome]. AKG transporter, peroxisome, no gene assigned.
- 2-Oxoglutarate [cytosol] + L-Malate [peroxisome] <-> L-Malate [cytosol] + 2-Oxoglutarate [peroxisome]. alpha-ketoglutarate/malate transporter into peroxisomes, no gene assigned.
- L-Malate [cytosol] + Citrate [peroxisome] <-> L-Malate [peroxisome] + Citrate [cytosol]. citrate/malate antiport into peroxisome, no gene assigned.
- Isocitrate [peroxisome] + Citrate [cytosol] <-> Isocitrate [cytosol] + Citrate [peroxisome]. citrate/isocitrate antiport into peroxisome, no gene assigned.
- Citrate [cytosol] <-> Citrate [peroxisome]. Citrate transport into peroxisomes via diffusion, no gene assigned.
- Oxaloacetate [cytosol] + L-Malate [peroxisome] <-> L-Malate [cytosol] + Oxaloacetate [peroxisome]. malate/oxaloacetate shuttle, no gene assigned.
- CO2 [cytosol] <-> CO2 [peroxisome]. CO2 peroxisomal transport, no gene assigned.
- Carnitine [cytosol] -> Carnitine [peroxisome]. carnitine transport into peroxsiome, no gene assigned.
- Carnitine [cytosol] + O-Octanoylcarnitine [peroxisome] <-> Carnitine [peroxisome] + O-Octanoylcarnitine [cytosol]. acetylcarnitine/carnitine mitochondrial shuttle, no gene assigned.
- L-Cystathionine [cytosol] <-> L-Cystathionine [peroxisome]. cystathione peroxisomal transport, no gene assigned.
- L-erythro-4-Hydroxyglutamate [cytosol] <-> L-erythro-4-Hydroxyglutamate [peroxisome]. L-erythro-4-hydroxyglutamate peroxisomal transport via diffusion, no gene assigned.
- Decanoate [cytosol] -> Decanoate [peroxisome]. fatty acid peroxisomal transport, no gene assigned.
- Dodecanoate [cytosol] -> Dodecanoate [peroxisome]. fatty acid peroxisomal transport, no gene assigned.
- octanoate [cytosol] -> octanoate [peroxisome]. fatty acid peroxisomal transport, no gene assigned.
- Glyoxylate [cytosol] <-> Glyoxylate [peroxisome]. glyoxylate transport, peroxisomal, no gene assigned.
- H+ [cytosol] + L-Homocysteine [cytosol] <-> H+ [peroxisome] + L-Homocysteine [peroxisome]. Homocysteine peroxisomal transport via proton symport, no gene assigned.
- H+ [cytosol] + Nicotinamide D-ribonucleotide [cytosol] <-> H+ [peroxisome] + Nicotinamide D-ribonucleotide [peroxisome]. NMN peroxisomal transport via proton symport, no gene assigned.
- H+ [cytosol] + Phosphate [cytosol] <-> H+ [peroxisome] + Phosphate [peroxisome]. phosphate peroxisomal transport via proton symport, no gene assigned.
- H+ [cytosol] + Pyruvate [cytosol] <-> H+ [peroxisome] + Pyruvate [peroxisome]. pyruvate peroxisomal transport via proton symport, no gene assigned.
- H+ [cytosol] + L-Tyrosine [cytosol] <-> H+ [peroxisome] + L-Tyrosine [peroxisome]. tyrosine mitochondrial transport via proton symport, no gene assigned.
- H2O [cytosol] + ATP [cytosol] + Tetradecenoyl-CoA [cytosol] -> H+ [cytosol] + Phosphate [cytosol] + ADP [cytosol] + Tetradecenoyl-CoA [peroxisome]. fatty acid peroxisomal transport via ABC system, encoded by PAS_chr3_0822 or PAS_chr2-2_0272.
- H2O [cytosol] + ATP [cytosol] + Hexadecenoyl-CoA [cytosol] -> H+ [cytosol] + Phosphate [cytosol] + ADP [cytosol] + Hexadecenoyl-CoA [peroxisome]. fatty acyl-CoA peroxisomal transport via ABC system, encoded by PAS_chr3_0822 or PAS_chr2-2_0272.
- Oxidized thioredoxin [cytosol] <-> Oxidized thioredoxin [peroxisome]. oxidized thioredoxin peroxisomal transport via diffusion, no gene assigned.
- Reduced thioredoxin [cytosol] <-> Reduced thioredoxin [peroxisome]. reduced thioredoxin peroxisomal transport via diffusion, no gene assigned.
- CoA [cytosol] <-> CoA [peroxisome]. coenzyme A transport, peroxisomal, no gene assigned.
- D-Alanine [cytosol] <-> D-Alanine [peroxisome]. D-Alanine transport to perixosome, no gene assigned.
- Diphosphate [peroxisome] <-> Diphosphate [cytosol]. Diphosphate transporter, peroxisome, no gene assigned.
- Succinate [peroxisome] <-> Succinate [cytosol]. succinate transporter, peroxisome, no gene assigned.
- Crotonoyl-CoA [peroxisome] <-> Crotonoyl-CoA [cytosol]. Crotonoyl-CoA transport into peroxisomes via diffusion, no gene assigned.
- H2O [cytosol] + ATP [cytosol] + (9Z,12Z,15Z)-Octadecatrienoyl-CoA [cytosol] -> H+ [cytosol] + Phosphate [cytosol] + ADP [cytosol] + (9Z,12Z,15Z)-Octadecatrienoyl-CoA [peroxisome]. peroxisomal transport of (9Z,12Z,15Z)-Octadecatrienoyl-CoA, encoded by PAS_chr3_0822 or PAS_chr2-2_0272.
- H2O [cytosol] + ATP [cytosol] + Tetracosanoyl-CoA [cytosol] -> H+ [cytosol] + Phosphate [cytosol] + ADP [cytosol] + Tetracosanoyl-CoA [peroxisome]. peroxisomal transport of tetracosanoyl-CoA, encoded by PAS_chr3_0822 or PAS_chr2-2_0272.
- H2O [cytosol] + ATP [cytosol] + Hexacosanoyl-CoA [cytosol] -> H+ [cytosol] + Phosphate [cytosol] + ADP [cytosol] + Hexacosanoyl-CoA [peroxisome]. peroxisomal transport of hexacosanoyl-CoA, encoded by PAS_chr3_0822 or PAS_chr2-2_0272.
- L-Aspartate [cytosol] + L-Glutamate [peroxisome] <-> L-Glutamate [cytosol] + L-Aspartate [peroxisome]. aspartate-glutamate peroxisomal shuttle, no gene assigned.
- Carnitine [cytosol] + O-Acetylcarnitine [peroxisome] -> O-Acetylcarnitine [cytosol] + Carnitine [peroxisome]. carnitine-acetylcarnitine carrier, peroxisomal, no gene assigned.
- Ammonium [cytosol] <-> Ammonium [peroxisome]. ammonia peroxisomal transport, no gene assigned.
- H2O [cytosol] + ATP [cytosol] + Octadecynoyl-CoA [cytosol] -> H+ [cytosol] + Phosphate [cytosol] + ADP [cytosol] + Octadecynoyl-CoA [peroxisome]. fatty acyl-CoA peroxisomal transport via ABC system, encoded by PAS_chr3_0822 or PAS_chr2-2_0272.
- Methanol [cytosol] <-> Methanol [peroxisome]. Methanol peroxisomal transport, no gene assigned.
- Oxygen [peroxisome] <-> Oxygen [cytosol]. oxygen peroxisomal transport, no gene assigned.
- ATP [cytosol] + AMP [peroxisome] + H+ [peroxisome] -> H+ [cytosol] + AMP [cytosol] + ATP [peroxisome]. AMP/ATP transporter, peroxisomal, encoded by PAS_chr4_0347 or PAS_chr4_0122.
- ATP [cytosol] + H+ [peroxisome] + ADP [peroxisome] -> H+ [cytosol] + ADP [cytosol] + ATP [peroxisome]. ADP/ATP transporter, peroxisomal, encoded by PAS_chr4_0347 or PAS_chr4_0122.
- H2O [cytosol] + ATP [cytosol] + Tetradecanoyl-CoA [cytosol] -> H+ [cytosol] + Phosphate [cytosol] + ADP [cytosol] + Tetradecanoyl-CoA [peroxisome]. fatty acid peroxisomal transport via ABC system, encoded by PAS_chr3_0822 or PAS_chr2-2_0272.
- H2O [cytosol] + ATP [cytosol] + Palmitoyl-CoA [cytosol] -> H+ [cytosol] + Phosphate [cytosol] + ADP [cytosol] + Palmitoyl-CoA [peroxisome]. fatty acyl-CoA peroxisomal transport via ABC system, encoded by PAS_chr3_0822 or PAS_chr2-2_0272.
- H2O [cytosol] + ATP [cytosol] + Stearoyl-CoA [cytosol] -> H+ [cytosol] + Phosphate [cytosol] + ADP [cytosol] + Stearoyl-CoA [peroxisome]. fatty acyl-CoA transport via ABC system, encoded by PAS_chr3_0822 or PAS_chr2-2_0272.
- H2O [cytosol] + ATP [cytosol] + Octadecenoyl-CoA [cytosol] -> H+ [cytosol] + Phosphate [cytosol] + ADP [cytosol] + Octadecenoyl-CoA [peroxisome]. fatty acyl-CoA peroxisomal transport via ABC system, encoded by PAS_chr3_0822 or PAS_chr2-2_0272.
- H2O [cytosol] <-> H2O [peroxisome]. H2O transport, peroxisomal, no gene assigned.
- Dihydroxyacetone [peroxisome] <-> Dihydroxyacetone [cytosol]. Dihydroxyacetone peroxisomal transport, no gene assigned.
- Glyceraldehyde 3-phosphate [peroxisome] <-> Glyceraldehyde 3-phosphate [cytosol]. Glyceraldehyde 3-phosphate peroxisomal transport, no gene assigned.
- Formaldehyde [peroxisome] <-> Formaldehyde [cytosol]. formaldehyde peroxisomal transport, no gene assigned.
- D-Xylulose 5-phosphate [cytosol] <-> D-Xylulose 5-phosphate [peroxisome]. xylulose-5-phosphate transport, no gene assigned.
- H2O [cytosol] + ATP [cytosol] + Eicosanoyl-CoA [cytosol] -> H+ [cytosol] + Phosphate [cytosol] + ADP [cytosol] + Eicosanoyl-CoA [peroxisome]. peroxisomal transport of eicosanoyl-CoA, encoded by PAS_chr3_0822 or PAS_chr2-2_0272.
- H2O [cytosol] + ATP [cytosol] + Docosanoyl-CoA [cytosol] -> H+ [cytosol] + Phosphate [cytosol] + ADP [cytosol] + Docosanoyl-CoA [peroxisome]. peroxisomal transport of docosanoyl-CoA, encoded by PAS_chr3_0822 or PAS_chr2-2_0272.
- Dihydroxyacetone phosphate [peroxisome] <-> Dihydroxyacetone phosphate [cytosol]. Dihydroxyacetone phosphate transport from peroxisomes, no gene assigned.
- tetradecanoate [peroxisome] -> tetradecanoate [cytosol]. Tetradecanoate transport out of peroxisome, no gene assigned.
- tetradecenoate [peroxisome] -> tetradecenoate [cytosol]. Tetradecenoate transport out of peroxisome, no gene assigned.
- Hexadecanoate [peroxisome] -> Hexadecanoate [cytosol]. Hexadecanoate transport out of peroxisome, no gene assigned.
- Hexadecenoate [peroxisome] -> Hexadecenoate [cytosol]. Hexadecenoate transport out of peroxisome, no gene assigned.
- octadecanoate [peroxisome] -> octadecanoate [cytosol]. Octadecanoate transport out of peroxisome, no gene assigned.
- octadecenoate [peroxisome] -> octadecenoate [cytosol]. Octadecenoate transport out of peroxisome, no gene assigned.
- octadecadienoate [peroxisome] -> octadecadienoate [cytosol]. Octadecadienoate transport out of peroxisome, no gene assigned.
- (9Z,12Z,15Z)-Octadecatrienoic acid [peroxisome] -> (9Z,12Z,15Z)-Octadecatrienoic acid [cytosol]. Octadecadienoate transport out of peroxisome, no gene assigned.
- hexacosanoate [peroxisome] -> hexacosanoate [cytosol]. Hexacosanoate transport out of peroxisome, no gene assigned.

Genes: PAS_chr3_0822, PAS_chr2-2_0272, PAS_chr4_0347, PAS_chr4_0122